Lactobacillus sakei subsp. sakei DSM 20017 = JCM 1157 (Tjmoutinho/Lactobacillus): Nicotinate and nicotinamide metabolism
Organism: Latilactobacillus sakei subsp. sakei DSM 20017 = JCM 1157
10 reactions and 8 genes.
The model file names no subsystems; reactions are grouped by the subsystem or pathway that their identifiers have in BiGG, VMH, KEGG or MetaCyc, so a group may be only a fragment of its pathway.

- Phosphate + N-Ribosylnicotinamide <-> H+ + Nicotinamide + Ribose 1-phosphate in the cytosol. N-Ribosylnicotinamide:orthophosphate ribosyltransferase (EC 2.4.2.1), encoded by 1423833_._3_._peg_._247.
- H2O + Nicotinamide -> NH3 + Niacin in the cytosol. Nicotinamide amidohydrolase (EC 3.5.1.19, 3.5.1.4), encoded by 1423833_._3_._peg_._1538.
- Phosphate + Nicotinate D-ribonucleoside <-> H+ + Niacin + Ribose 1-phosphate in the cytosol. Nicotinate D-ribonucleoside:orthophosphate ribosyltransferase (EC 2.4.2.1), encoded by 1423833_._3_._peg_._247.
- PPi + Nicotinate ribonucleotide <-> PRPP + Niacin in the cytosol. Nicotinate D-ribonucleotide:diphosphate phosphoribosyltransferase (EC 2.4.2.11), encoded by 1423833_._3_._peg_._1617.
- H+ + PRPP + Quinolinate -> CO2 + PPi + Nicotinate ribonucleotide in the cytosol. Nicotinate-nucleotide:pyrophosphate phosphoribosyltransferase (carboxylating) (EC 2.4.2.19), encoded by 1423833_._3_._peg_._1604.
- ATP + Nicotinate ribonucleotide <-> PPi + Deamido-NAD in the cytosol. ATP:nicotinamide-nucleotide adenylyltransferase (EC 2.7.7.1, 2.7.7.18), encoded by 1423833_._3_._peg_._1004 or 1423833_._3_._peg_._1004.
- ATP + NH3 + Deamido-NAD -> NAD + PPi + AMP + 2 H+ in the cytosol. deamido-NAD+:ammonia ligase (AMP-forming) (EC 6.3.1.5, 6.3.5.1), encoded by 1423833_._3_._peg_._1616.
- ATP + N-Ribosylnicotinamide <-> ADP + H+ + Nicotinamide ribonucleotide in the cytosol. ATP:N-ribosylnicotinamide 5'-phosphotransferase (EC 2.7.1.22), encoded by 1423833_._3_._peg_._855.
- ATP + Nicotinamide ribonucleotide <-> NAD + PPi in the cytosol. ATP:nicotinamide-nucleotide adenylyltransferase (EC 2.7.7.1, 2.7.7.18), encoded by 1423833_._3_._peg_._1004.
- ATP + NAD <-> NADP + ADP + H+ in the cytosol. ATP:NAD+ 2'-phosphotransferase (EC 2.7.1.23), encoded by 1423833_._3_._peg_._1055.

Genes: 1423833_._3_._peg_._1604, 1423833_._3_._peg_._1538, 1423833_._3_._peg_._1004, 1423833_._3_._peg_._247, 1423833_._3_._peg_._1617, 1423833_._3_._peg_._855, 1423833_._3_._peg_._1055, 1423833_._3_._peg_._1616